Anaplerotic Reactions in an organism or community that the file does not name
Subsystem of SRR9220741.asm1 (Gibbons-Lab/2021_microbiome_course_data), a genome-scale metabolic model of an organism or community that the file does not name. It holds 3 reactions and 4 genes.
The model file names no subsystems; reactions are grouped by the subsystem or pathway that their identifiers have in BiGG, VMH, KEGG or MetaCyc, so a group may be only a fragment of its pathway.

1. Inorganic diphosphatase (PPA), EC 3.6.1.1
   H2O + Diphosphate => H+ + 2 Phosphate  (cytosol)
   Genes: k141_21_151 or k141_24_66 or k141_38_45

2. Inorganic triphosphatase (PPA2), EC 3.6.1.25
   H2O + Inorganic triphosphate => H+ + Phosphate + Diphosphate  (cytosol)
   Genes: k141_38_45

3. Phosphoenolpyruvate carboxylase (PPC), EC 4.1.1.31
   CO2 + H2O + Phosphoenolpyruvate => H+ + Oxaloacetate + Phosphate  (cytosol)
   Genes: k141_25_47

Genes: k141_21_151, k141_24_66, k141_38_45, k141_25_47